A KEGG organism pathway
Organism: Campylobacter fetus subsp. fetus 04/554 (Prokaryotes > Bacteria > Campylobacterota > Campylobacter)
Derived from the reference map by orthology, which does not show that the pathway is active here.

Reaction sequence 1:
Step 1: Acetyl-CoA <=> Acetyl phosphate. Acetyl-CoA + Orthophosphate <=> CoA + Acetyl phosphate (R00230, EC 2.3.1.8). Catalysed by phosphate acetyltransferase: pta (CFF04554_0819).
Step 2: Acetyl phosphate <=> Acetate. ATP + Acetate <=> ADP + Acetyl phosphate (R00315, EC 2.7.2.1). Catalysed by acetate kinase: ackA (CFF04554_0818).

Further reactions:
  Pyruvate <=> Acetyl-CoA. 2 Reduced ferredoxin + Acetyl-CoA + CO2 + 2 H+ <=> 2 Oxidized ferredoxin + Pyruvate + CoA (R01196, EC 1.2.7.1, 1.2.7.11). Catalysed by 2-oxoglutarate/2-oxoacid ferredoxin oxidoreductase subunit alpha: oorA (CFF04554_0909); 2-oxoglutarate/2-oxoacid ferredoxin oxidoreductase subunit beta: oorB (CFF04554_0908); pyruvate-ferredoxin/flavodoxin oxidoreductase: por (CFF04554_0391).
  Pyruvate <=> Acetyl-CoA. Pyruvate + CoA + Oxidized flavodoxin <=> Acetyl-CoA + CO2 + Reduced flavodoxin (R10866, EC 1.2.8.1). Catalysed by pyruvate-ferredoxin/flavodoxin oxidoreductase: por.
  (S)-Malate <=> Pyruvate + CO2. (S)-Malate + NADP+ <=> Pyruvate + CO2 + NADPH + H+ (R00216, EC 1.1.1.40). Catalysed by malate dehydrogenase (oxaloacetate-decarboxylating)(NADP+): mez (CFF04554_1569).
  Oxaloacetate <=> (S)-Malate. (S)-Malate + NAD+ <=> Oxaloacetate + NADH + H+ (R00342, EC 1.1.1.37). Catalysed by malate dehydrogenase: mdh (CFF04554_0913).
  Phosphoenolpyruvate => Pyruvate. ATP + Pyruvate <=> ADP + Phosphoenolpyruvate (R00200, EC 2.7.1.40). Catalysed by pyruvate kinase: pykF (CFF04554_0623).
  Pyruvate => Oxaloacetate. ATP + Pyruvate + HCO3- <=> ADP + Orthophosphate + Oxaloacetate (R00344, EC 6.4.1.1). Catalysed by pyruvate carboxylase subunit A: pycA (CFF04554_0685); pyruvate carboxylase subunit B: pycB (CFF04554_1319).
  Acetyl-CoA => Malonyl-CoA. ATP + Acetyl-CoA + HCO3- <=> ADP + Orthophosphate + Malonyl-CoA (R00742, EC 6.4.1.2). Catalysed by acetyl-CoA carboxylase, biotin carboxylase subunit: accC (CFF04554_1573); acetyl-CoA carboxylase carboxyl transferase subunit alpha: accA (CFF04554_1380); acetyl-CoA carboxylase carboxyl transferase subunit beta: accD (CFF04554_0251); acetyl-CoA carboxylase biotin carboxyl carrier protein: accB (CFF04554_1574).
  Acetyl-CoA => alpha-Isopropylmalate. alpha-Isopropylmalate + CoA <=> Acetyl-CoA + 3-Methyl-2-oxobutanoic acid + H2O (R01213, EC 2.3.3.13). Catalysed by 2-isopropylmalate synthase: CFF04554_0699, leuA (CFF04554_1361).
  Oxaloacetate <=> Phosphoenolpyruvate. ATP + Oxaloacetate <=> ADP + Phosphoenolpyruvate + CO2 (R00341, EC 4.1.1.49). Catalysed by phosphoenolpyruvate carboxykinase (ATP): pckA (CFF04554_1320).
  Phosphoenolpyruvate => Pyruvate. Nucleoside triphosphate + Pyruvate <=> NDP + Phosphoenolpyruvate (R02320, EC 2.7.1.40). Catalysed by pyruvate kinase: pykF.
  (S)-Malate <=> Fumarate. (S)-Malate <=> Fumarate + H2O (R01082, EC 4.2.1.2). Catalysed by fumarate hydratase, class II: fumC (CFF04554_0963).
  Fumarate => Succinate. Quinone + Succinate <=> Hydroquinone + Fumarate (R02164, EC 1.3.5.1). Catalysed by succinate dehydrogenase flavoprotein subunit: frdA (CFF04554_0414); succinate dehydrogenase iron-sulfur subunit: frdB (CFF04554_0413); succinate dehydrogenase subunit C: frdC (CFF04554_0415).
  (S)-Malate <=> Oxaloacetate. (S)-Malate + FAD <=> Oxaloacetate + FADH2 (R01257, EC 1.1.5.4). Catalysed by malate dehydrogenase (quinone): mqo (CFF04554_0621).
  (R)-S-Lactoylglutathione => (R)-Lactate. (R)-S-Lactoylglutathione + H2O <=> Glutathione + (R)-Lactate (R01736, EC 3.1.2.6). Catalysed by hydroxyacylglutathione hydrolase: CFF04554_1063.
  Methylglyoxal => Pyruvate. Methylglyoxal + NAD+ + H2O <=> Pyruvate + NADH + H+ (R00203, EC 1.2.1.22). Catalysed by lactaldehyde dehydrogenase / glycolaldehyde dehydrogenase: aldA (CFF04554_0070).
  (S)-Lactaldehyde => (S)-Lactate. (S)-Lactaldehyde + NAD+ + H2O <=> (S)-Lactate + NADH + H+ (R01446, EC 1.2.1.22). Catalysed by lactaldehyde dehydrogenase / glycolaldehyde dehydrogenase: aldA.

This pathway is Pyruvate metabolism - Campylobacter fetus subsp. fetus 04/554.
KEGG pathway cft00620
Class: Metabolism > Carbohydrate metabolism

Modules complete in this genome:
  Phosphate acetyltransferase-acetate kinase pathway, acetyl-CoA => acetate (M00579)
  Pyruvate oxidation, pyruvate => acetyl-CoA (M00307)
